Model Exported from COBRA Toolbox (ssbio/c_trachomatis): Benzoate degradation
Organism: an organism or community that the file does not name
4 reactions.
The model file names no subsystems; reactions are grouped by the subsystem or pathway that their identifiers have in BiGG, VMH, KEGG or MetaCyc, so a group may be only a fragment of its pathway.

reaction | equation | compartment | EC | gene rule | PMID
rxn03866_c0: dicarboxylate 3oxoacyl-coa thiolase (c7:0) | Acetyl-CoA + Glutaryl-CoA → CoA + 3-Ketopimelyl-CoA | cytosol | 2.3.1.- | unknown gene | -
rxn03617_c0: 3-hydroxypimeloyl-CoA:NAD+ oxidoreductase | NADH + H+ + 3-Ketopimelyl-CoA → NAD + 3-Hydroxypimelyl-CoA | cytosol | 1.1.1.259 | unknown gene | -
rxn03880_c0: dicarboxylate enoyl-coa hydratase (c7:0) | 3-Hydroxypimelyl-CoA → H2O + 6-Carboxyhex-2-enoyl-CoA | cytosol | 4.2.1.- | unknown gene | -
rxn03622_c0: pimeloyl-CoA:NAD+ oxidoreductase | NADH + 6-Carboxyhex-2-enoyl-CoA → NAD + Pimeloyl-CoA | cytosol | 1.3.1.62 | unknown gene | -